Glycolysis / Gluconeogenesis in Leptotrichia trevisanii
Subsystem of 109328.8 (emmamglass/ProbioticsAndWomensHealth), a genome-scale metabolic model of Leptotrichia trevisanii. It holds 29 reactions and 42 genes.
The model file names no subsystems; reactions are grouped by the subsystem or pathway that their identifiers have in BiGG, VMH, KEGG or MetaCyc, so a group may be only a fragment of its pathway.
Identifiers like csr:Cspa_c22530 are KEGG genes, often of other species, which seem to stand in for this genome's matching genes.

1. Alpha-D-Glucose-1-Phosphate Phosphohydrolase (rxn15095_c), EC 3.1.3.10
   H2O + Glucose-1-phosphate => ALPHA-D-GLUCOSE + Phosphate  (cytosol)
   Genes: csr:Cspa_c22530 or lte:JMUB4039_0164

2. ATP:alpha-D-glucose 6-phosphotransferase (rxn38359_c), EC 2.7.1.1, 2.7.1.2
   ATP + ALPHA-D-GLUCOSE <=> 6-O-phosphonato-alpha-D-glucopyranose + ADP + H+  (cytosol)
   Genes: lte:JMUB4039_1554 or rdp:RD2015_3675 or myl:C3E77_01360

3. Protein-N(pai)-phosphohistidine:sugar N(pai)-phosphotransferase (rxn15363_c), EC 2.7.1.69
   Protein N-pros-phosphohistidine + ALPHA-D-GLUCOSE <=> Protein histidine + 6-O-phosphonato-alpha-D-glucopyranose  (cytosol)
   Genes: lte:JMUB4039_1901 or lte:JMUB4039_0952 or lsz:JCM16776_1699 or lte:JMUB4039_0327

4. Protein-N(pai)-phosphohistidine:sugar N(pai)-phosphotransferase (rxn06678_c), EC 2.7.1.69
   Salicin + Protein N-pros-phosphohistidine <=> Salicin-6P + Protein histidine  (cytosol)
   Genes: lte:JMUB4039_0952 or lsz:JCM16776_1699

5. Salicin 6-phosphate glucohydrolase (rxn03482_c), EC 3.2.1.86
   Salicin-6P + H2O <=> Saligenin + beta-D-Glucose 6-phosphate  (cytosol)
   Genes: lte:JMUB4039_1712 or lhf:JCM16775_1545 or lwd:JCM16777_2114 or lhg:JMUB5056_1297 or sof:NCTC11214_02786 or lte:JMUB4039_0156 or lte:JMUB4039_1714

6. Arbutin 6-phosphate glucohydrolase (rxn03481_c), EC 3.2.1.86
   Arbutin-6P + H2O <=> Quinol + beta-D-Glucose 6-phosphate  (cytosol)
   Genes: lte:JMUB4039_1712 or lhf:JCM16775_1545 or lwd:JCM16777_2114 or lhg:JMUB5056_1297 or sof:NCTC11214_02786 or lte:JMUB4039_0156 or lte:JMUB4039_1714

7. Glucokinase (rxn33404_c), EC 2.7.1.1, 2.7.1.2
   ATP + beta-D-Glucose <=> ADP + H+ + beta-D-Glucose 6-phosphate  (cytosol)
   Genes: lte:JMUB4039_1554 or rdp:RD2015_3675 or myl:C3E77_01360

8. Glucose-6-Phosphate Isomerase (rxn34220_c), EC 5.1.3.15, 5.3.1.9
   D-glucose-6-phosphate <=> beta-D-Glucose 6-phosphate  (cytosol)
   Genes: lte:JMUB4039_2342

9. Glucose-6-Phosphate Isomerase (rxn33486_c), EC 5.3.1.9
   beta-D-Glucose 6-phosphate <=> D-fructose-6-phosphate  (cytosol)
   Genes: lte:JMUB4039_2342

10. Protein-N(pai)-phosphohistidine:sugar N(pai)-phosphotransferase (rxn06860_c), EC 2.7.1.69
   Ursin + Protein N-pros-phosphohistidine <=> Arbutin-6P + Protein histidine  (cytosol)
   Genes: lte:JMUB4039_0952 or lsz:JCM16776_1699

11. RXN-6182 (rxn38399_c), EC 5.3.1.9
   6-O-phosphonato-alpha-D-glucopyranose <=> 6-O-phosphonato-beta-D-fructofuranose  (cytosol)
   Genes: lte:JMUB4039_2342

12. 6-phosphofructokinase (rxn38004_c), EC 2.7.1.11
   ATP + 6-O-phosphonato-beta-D-fructofuranose <=> ADP + H+ + 1,6-di-O-phosphonato-beta-D-fructofuranose  (cytosol)
   Genes: lte:JMUB4039_1453

13. 1,6-Diphosphofructose aldolase (rxn38097_c), EC 4.1.2.13
   1,6-di-O-phosphonato-beta-D-fructofuranose <=> Glycerone-phosphate + Glyceraldehyde3-phosphate  (cytosol)
   Genes: lte:JMUB4039_0193 or lte:JMUB4039_0600

14. Triosephosphate Isomerase (rxn33035_c), EC 5.3.1.1
   Glyceraldehyde3-phosphate <=> Glycerone-phosphate  (cytosol)
   Genes: lhf:JCM16775_0656

15. 3-phosphoglyceraldehyde dehydrogenase (rxn38113_c), EC 1.2.1.12, 1.2.1.59
   NAD + Phosphate + Glyceraldehyde3-phosphate <=> NADH + H+ + 1,3-Bisphospho-D-glycerate  (cytosol)
   Genes: lte:JMUB4039_2360

16. 3-PGK (rxn38257_c), EC 2.7.2.3
   3-Phosphoglycerate + ATP <=> 1,3-Bisphospho-D-glycerate + ADP  (cytosol)
   Genes: lhg:JMUB5056_2092

17. D-glyceraldehyde 3-phosphate:NADP+ oxidoreductase (rxn00779_c), EC 1.2.1.9
   H2O + NADP + Glyceraldehyde3-phosphate <=> NADPH + 2 H+ + 3-Phosphoglycerate  (cytosol)
   Genes: lte:JMUB4039_2173

18. 2-Phospho-D-glycerate 2,3-phosphomutase (rxn35234_c), EC 5.4.2.1, 5.4.2.11, 5.4.2.12
   3-Phosphoglycerate <=> 2-Phospho-D-glycerate  (cytosol)
   Genes: lte:JMUB4039_2124 or lte:JMUB4039_1870 or seqi:A6J79_07920

19. 14-3-2-protein (rxn37953_c), EC 4.2.1.11
   2-Phospho-D-glycerate <=> H2O + Phosphoenolpyruvate  (cytosol)
   Genes: lte:JMUB4039_2192

20. ATP:pyruvate 2-O-phosphotransferase (rxn35242_c), EC 2.7.1.40
   ADP + Phosphoenolpyruvate + H+ <=> ATP + Pyruvate  (cytosol)
   Genes: lte:JMUB4039_1452

21. pyruvate synthase (rxn35453_c), EC 1.2.7.-, 1.2.7.1
   2 Oxidizedferredoxin + CoA + Pyruvate <=> 2 Reducedferredoxin + CO2 + Acetyl-CoA + H+  (cytosol)
   Genes: lte:JMUB4039_0339

22. DIHYDLIPACETRANS-RXN (rxn38077_c), EC 2.3.1.12
   Dihydrolipoamide + Acetyl-CoA <=> S-Acetyldihydrolipoamide + CoA  (cytosol)
   Genes: lhf:JCM16775_0838

23. 2-(alpha-Hydroxyethyl)thiamine diphosphate:lipoamide (rxn34254_c), EC 1.2.4.1
   Lipoamide + 2-Hydroxyethyl-ThPP <=> TPP + S-Acetyldihydrolipoamide  (cytosol)
   Genes: lba:Lebu_0542 or lba:Lebu_0541

24. pyruvate dehydrogenase E1 component alpha subunit (rxn31361_c), EC 1.2.4.1, 2.2.1.6, 4.1.1.1
   Pyruvate + TPP + H+ => CO2 + 2-Hydroxyethyl-ThPP  (cytosol)
   Genes: lhf:JCM16775_1012 or lba:Lebu_0542 or lba:Lebu_0541 or lte:JMUB4039_0681

25. ATP:oxaloacetate carboxy-lyase (transphosphorylating) (rxn35519_c), EC 4.1.1.49
   ATP + Oxaloacetate <=> ADP + CO2 + Phosphoenolpyruvate  (cytosol)
   Genes: lte:JMUB4039_0042

26. Enzyme N6-(Dihydrolipoyl)Lysine:Nad+ Oxidoreductase; Dihydrolipoyl Dehydrogenase (rxn31329_c), EC 1.8.1.4
   Dihydrolipoamide-E + NAD <=> Enzyme N6-(lipoyl)lysine + NADH + H+  (cytosol)
   Genes: lte:JMUB4039_0651

27. ALCOHOL-DEHYDROG-RXN (rxn38034_c), EC 1.1.1.1, 1.1.1.71
   Ethanol + NAD <=> NADH + H+ + Acetaldehyde  (cytosol)
   Genes: lte:JMUB4039_1758 or lte:JMUB4039_0382

28. Phosphoglucomutase (rxn33867_c), EC 5.4.2.2, 5.4.2.5
   Glucose-1-phosphate <=> D-glucose-6-phosphate  (cytosol)
   Genes: salx:SALLE_v1c03860 or lte:JMUB4039_2248

29. Aldose 1-epimerase (rxn34185_c), EC 5.1.3.3
   D-Glucose <=> beta-D-Glucose  (cytosol)
   Genes: marf:CJ739_3753

Genes: lte:JMUB4039_1712, lhf:JCM16775_1545, lwd:JCM16777_2114, lhg:JMUB5056_1297, sof:NCTC11214_02786, lte:JMUB4039_0156, lte:JMUB4039_1714, csr:Cspa_c22530, lte:JMUB4039_0164, lte:JMUB4039_1554, rdp:RD2015_3675, myl:C3E77_01360, lte:JMUB4039_1901, lte:JMUB4039_0952, lsz:JCM16776_1699, lte:JMUB4039_0327, lhf:JCM16775_0838, lhg:JMUB5056_2092, lte:JMUB4039_2360, lte:JMUB4039_0193, lte:JMUB4039_0600, lte:JMUB4039_2342, lte:JMUB4039_0651, lte:JMUB4039_2124, lte:JMUB4039_1870, seqi:A6J79_07920, lte:JMUB4039_1758, lte:JMUB4039_0382, lte:JMUB4039_0339, lhf:JCM16775_1012, lba:Lebu_0542, lba:Lebu_0541, lte:JMUB4039_0681, lte:JMUB4039_1453, lte:JMUB4039_1452, lte:JMUB4039_0042, salx:SALLE_v1c03860, lte:JMUB4039_2248, lhf:JCM16775_0656, marf:CJ739_3753, lte:JMUB4039_2192, lte:JMUB4039_2173